D-Glutamine and D-glutamate metabolism in an organism or community that the file does not name
Subsystem of iAN1128_sucrose (SBGlab/PROMICON), a genome-scale metabolic model of an organism or community that the file does not name. It holds 3 reactions and 3 genes.
The model file names no subsystems; reactions are grouped by the subsystem or pathway that their identifiers have in BiGG, VMH, KEGG or MetaCyc, so a group may be only a fragment of its pathway.

1. UDP-N-acetylmuramateL-alanine ligase (ADP-forming)
   ATP + L-Alanine + UDP-N-acetylmuramate -> ADP + UDP-N-acetylmuramoyl-L-alanine + H + Orthophosphate  (cytosol)
   Genes: RPA3529

2. UDP-N-acetylmuramoyl-L-alanineD-glutamate ligase(ADP-forming)
   ATP + D-Glutamate + UDP-N-acetylmuramoyl-L-alanine -> ADP + UDP-N-acetylmuramoyl-L-alanyl-D-glutamate + H + Orthophosphate  (cytosol)
   Genes: RPA3532

3. L-Glutamate racemase
   L-Glutamate <-> D-Glutamate  (cytosol)
   Genes: RPA1592

Genes: RPA3529, RPA3532, RPA1592